# De Novo Triacylglycerol Biosynthesis TG(14:1(9Z)/16:1(9Z)/16:1(9Z)) (SMP0088431, PW089450)

Organism: Rattus norvegicus
Category: Metabolic

## Description
A triglyceride (TG, triacylglycerol, TAG, or triacylglyceride) is an ester derived from glycerol and three fatty acids. Triglycerides are the main constituents of body fat in humans and other animals, as well as vegetable fat. They are also present in the blood to enable the bidirectional transference of adipose fat and blood glucose from the liver, and are a major component of human skin oils (Wikipedia). De novo biosynthesis of triglycerides is also known as the phosphatidic acid pathway, and it is mainly associated with the liver and adipose tissue. All membrane-localized enzymes are coloured dark green in the image. First, dihydroxyacetone phosphate (or glycerone phosphate) from glycolysis is used by the cytosolic enzyme glycerol-3-phosphate dehydrogenase [NAD(+)] to synthesize sn-glycerol 3-phosphate. Second, the mitochondrial outer membrane enzyme glycerol-3-phosphate acyltransferase esterifies an acyl-group to the sn-1 position of sn-glycerol 3-phosphate to form 1-acyl-sn-glycerol 3-phosphate (lysophosphatidic acid or LPA). The next three steps are localized to the endoplasmic reticulum membrane. The enzyme 1-acyl-sn-glycerol-3-phosphate acyltransferase converts LPA into phosphatidic acid (1,2-diacyl-sn-glycerol 3-phosphate) by esterifying an acyl-group to the sn-2 position of the glycerol backbone. Next, magnesium-dependent phosphatidate phosphatase catalyzes the conversion of phosphatidic acid into diacylglycerol. Last, the enzyme diacylglycerol O-acyltransferase synthesizes triacylglycerol from diacylglycerol and a fatty acyl-CoA.

## Proteins
Glycerol-3-phosphate dehydrogenase [NAD(+)] (Gpd1l, D3ZAP9); Glycerol-3-phosphate acyltransferase 2, mitochondrial (Gpat2, D3ZI76); 1-acylglycerol-3-phosphate O-acyltransferase 1; Lipin 2; Diacylglycerol O-acyltransferase 1 (Dgat1, Q9ERM3)

## Metabolites
Coenzyme A; DG(14:1(9Z)/16:1(9Z)/0:0); Dihydroxyacetone phosphate; Glycerol 3-phosphate; Hydrogen Ion; LPA(14:1(9Z)/0:0); Myristoleoyl-CoA; NAD; NADH; PA(14:1(9Z)/16:1(9Z)); Palmitoleyl-CoA; Phosphate; TG(14:1(9Z)/16:1(9Z)/16:1(9Z)); Water

## Reactions and transport
1. NADH + Dihydroxyacetone phosphate + Hydrogen Ion => NAD + Glycerol 3-phosphate; enzyme: Glycerol-3-phosphate dehydrogenase [NAD(+)], cytoplasmic (Gpd1l)
2. Myristoleoyl-CoA + Glycerol 3-phosphate => Coenzyme A + LPA(14:1(9Z)/0:0); enzyme: Glycerol-3-phosphate acyltransferase 2, mitochondrial (Gpat2)
3. Transport: LPA(14:1(9Z)/0:0) [Mitochondrial Outer Membrane] => LPA(14:1(9Z)/0:0) [Endoplasmic Reticulum Membrane]
4. LPA(14:1(9Z)/0:0) + Palmitoleyl-CoA => Coenzyme A + PA(14:1(9Z)/16:1(9Z)); enzyme: 1-acylglycerol-3-phosphate O-acyltransferase 1
5. PA(14:1(9Z)/16:1(9Z)) + Water => Phosphate + DG(14:1(9Z)/16:1(9Z)/0:0); enzyme: Lipin 2
6. Palmitoleyl-CoA + DG(14:1(9Z)/16:1(9Z)/0:0) => Coenzyme A + TG(14:1(9Z)/16:1(9Z)/16:1(9Z)); enzyme: Diacylglycerol O-acyltransferase (Dgat1)

## Linked pathways
Glycolysis via Dihydroxyacetone phosphate